One subsystem of Lactobacillus plantarum strain LZ206 (Tjmoutinho/Lactobacillus), a genome-scale metabolic model of Lactiplantibacillus plantarum: 8 reactions and 13 genes.
The model file names no subsystems; reactions are grouped by the subsystem or pathway that their identifiers have in BiGG, VMH, KEGG or MetaCyc, so a group may be only a fragment of its pathway.

- Pyruvate + D-methylmalonyl-CoA ⇌ Oxaloacetate + Propionyl-CoA in the cytosol. (S)-2-Methyl-3-oxopropanoyl-CoA:pyruvate carboxyltransferase (EC 2.1.3.1), encoded by 1590_._265_._peg_._144.
- Pyruvate + Malonyl-CoA ⇌ Acetyl-CoA + Oxaloacetate in the cytosol. Malonyl-CoA:pyruvate carboxytransferase (EC 2.1.3.1), encoded by 1590_._265_._peg_._144.
- CoA + 2-Oxobutyrate ⇌ Formate + Propionyl-CoA in the cytosol. propanoyl-CoA:formate C-propanoyltransferase (EC 2.3.1.-, 2.3.1.54), encoded by 1590_._265_._peg_._2824.
- Phosphate + Propionyl-CoA ⇌ CoA + Propionyl phosphate in the cytosol. propanoyl-CoA:phosphate propanoyltransferase (EC 2.3.1.-, 2.3.1.222, 2.3.1.8), encoded by 1590_._265_._peg_._1862.
- ATP + Propionate ⇌ ADP + Propionyl phosphate in the cytosol. ATP:propanoate phosphotransferase (EC 2.7.2.1, 2.7.2.15), encoded by 1590_._265_._peg_._2280 or 1590_._265_._peg_._2373 or 1590_._265_._peg_._520.
- NADP + CoA + 3-Oxopropanoate ⇌ NADPH + H+ + Malonyl-CoA in the cytosol. 3-oxopropanoate:NADP+ oxidoreductase (CoA-malonylating) (EC 1.2.1.-, 1.2.1.18, 1.2.1.75), encoded by 1590_._265_._peg_._252.
- NADH + H+ + Propanal ⇌ NAD + Optal in the cytosol. Propane-1,3-diol:NAD+ 1-oxidoreductase (EC 1.1.1.1, 1.1.1.202), encoded by 1590_._265_._peg_._3065.
- NAD + 2-Hydroxybutyrate ⇌ NADH + H+ + 2-Oxobutyrate in the cytosol. 2-Hydroxybutyrate:NAD+ oxidoreductase (EC 1.1.1.27), encoded by 1590_._265_._peg_._1438 or 1590_._265_._peg_._1587 or 1590_._265_._peg_._2104 or 1590_._265_._peg_._2244 or 1590_._265_._peg_._423.

Subsystem: Propanoate metabolism